Lactobacillus odoratitofui DSM 19909 = JCM 15043 (Tjmoutinho/Lactobacillus): Glycerophospholipid metabolism
Organism: Secundilactobacillus odoratitofui DSM 19909 = JCM 15043
9 reactions and 8 genes.
The model file names no subsystems; reactions are grouped by the subsystem or pathway that their identifiers have in BiGG, VMH, KEGG or MetaCyc, so a group may be only a fragment of its pathway.

1. sn-Glycero-3-phosphocholine glycerophosphohydrolase (rxn00758_c), EC 3.1.4.2, 3.1.4.46
   H2O + Glycerophosphocholine => H+ + Glycerol-3-phosphate + Choline  (cytosol)
   Genes: 1423776_._4_._peg_._280 or 1423776_._4_._peg_._851

2. sn-Glycerol-3-phosphate:NADP+ 2-oxidoreductase (rxn00612_c), EC 1.1.1.94
   NADP + Glycerol-3-phosphate <=> NADPH + H+ + Glycerone-phosphate  (cytosol)
   Genes: 1423776_._4_._peg_._18 or 1423776_._4_._peg_._18

3. sn-Glycerol-3-phosphate:NAD+ 2-oxidoreductase (rxn00611_c), EC 1.1.1.8, 1.1.1.94
   NAD + Glycerol-3-phosphate <=> NADH + H+ + Glycerone-phosphate  (cytosol)
   Genes: 1423776_._4_._peg_._18 or 1423776_._4_._peg_._18

4. Acyl-CoA:glycerone-phosphate O-acyltransferase (rxn05919_c), EC 2.3.1.42
   Glycerone-phosphate + Acyl-CoA <=> CoA + Acylglycerone phosphate  (cytosol)
   Genes: 1423776_._4_._peg_._1886

5. sn-Glycero-3-phosphoethanolamine glycerophosphohydrolase (rxn01073_c), EC 3.1.4.2, 3.1.4.46
   H2O + Glycerophosphoethanolamine <=> H+ + Glycerol-3-phosphate + Aminoethanol  (cytosol)
   Genes: 1423776_._4_._peg_._280 or 1423776_._4_._peg_._851

6. CTP:sn-glycerol-3-phosphate cytidylyltransferase (rxn00621_c), EC 2.7.7.39
   CTP + Glycerol-3-phosphate <=> PPi + CDPglycerol  (cytosol)
   Genes: 1423776_._4_._peg_._2104

7. ethanolamine ammonia-lyase (acetaldehyde-forming) (rxn00539_c), EC 4.3.1.7
   Aminoethanol <=> NH3 + Acetaldehyde  (cytosol)
   Genes: 1423776_._4_._peg_._496

8. ATP:choline phosphotransferase (rxn00751_c), EC 2.7.1.32
   ATP + Choline <=> ADP + H+ + Phosphocholine  (cytosol)
   Genes: 1423776_._4_._peg_._1023

9. CTP:ethanolamine-phosphate cytidylyltransferase (rxn01479_c), EC 2.7.7.14
   CTP + Phosphoethanolamine <=> PPi + CDPethanolamine  (cytosol)
   Genes: 1423776_._4_._peg_._905